One subsystem of 1316412.3 (emmamglass/PATHGENN), a genome-scale metabolic model of Streptococcus sp. HSISS3: 3 reactions and 1 gene.
The model file names no subsystems; reactions are grouped by the subsystem or pathway that their identifiers have in BiGG, VMH, KEGG or MetaCyc, so a group may be only a fragment of its pathway.
Identifiers like ppj:RK21_01261 are KEGG genes, often of other species, which seem to stand in for this genome's matching genes.

- Myristoyl-CoA + O2 => H2O2 + (2E)-Tetradecenoyl-CoA in the cytosol. Acyl-Coa Oxidase (EC 1.3.3.6), encoded by ppj:RK21_01261.
- Palmitoyl-CoA + O2 => (2E)-Hexadecenoyl-CoA + H2O2 in the cytosol. Acyl-Coa Oxidase (EC 1.3.3.6), encoded by ppj:RK21_01261.
- Hexanoyl-CoA + O2 => (2E)-Hexenoyl-CoA + H2O2 in the cytosol. Acyl-Coa Oxidase (EC 1.3.3.6), encoded by ppj:RK21_01261.

Subsystem: fatty acid beta-oxidation II (peroxisome)